One subsystem of Fig3A_workspace (cristalzucsd/Achromobacter_xylosoxidans), a genome-scale metabolic model of Achromobacter: 19 reactions and 30 genes.

1. Fructose-bisphosphatase, EC 3.1.3.11
   D-Fructose 1,6-bisphosphate + H2O => Phosphate + D-Fructose 6-phosphate  (cytosol)
   Genes: 222.273.peg.1739

2. Glucose-6-phosphate isomerase, EC 5.3.1.9
   D-Glucose 6-phosphate <=> D-Fructose 6-phosphate  (cytosol)
   Genes: 222.273.peg.2961 or 222.273.peg.4342 or 222.273.peg.5269 or 222.273.peg.5270 or 222.273.peg.5352 or 222.273.peg.2960

3. Fructose 6-phosphate aldolase, EC 4.1.2
   D-Fructose 6-phosphate <=> Glyceraldehyde 3-phosphate + Dihydroxyacetone  (cytosol)
   Genes: 222.273.peg.3799

4. Fructose-bisphosphate aldolase, EC 4.1.2.13
   D-Fructose 1,6-bisphosphate <=> Dihydroxyacetone phosphate + Glyceraldehyde 3-phosphate  (cytosol)
   Genes: 222.273.peg.4860

5. Triose-phosphate isomerase, EC 5.3.1.1
   Dihydroxyacetone phosphate <=> Glyceraldehyde 3-phosphate  (cytosol)
   Genes: 222.273.peg.1246

6. Glyceraldehyde-3-phosphate dehydrogenase, EC 1.2.1.12, 1.2.1.59
   NAD+ + Glyceraldehyde 3-phosphate + Phosphate <=> 3-Phospho-D-glyceroyl phosphate + H+ + NADH  (cytosol)
   Genes: 222.273.peg.4913

7. Phosphoglycerate kinase, EC 2.7.2.3
   3-Phospho-D-glycerate + ATP <=> 3-Phospho-D-glyceroyl phosphate + ADP  (cytosol)
   Genes: 222.273.peg.4912

8. Glucose-1-phosphate adenylyltransferase, EC 2.7.7.27
   H+ + ATP + D-Glucose 1-phosphate => ADPglucose + Diphosphate  (cytosol)

9. Glycogen synthase (ADPGlc), EC 2.4.1.21
   ADPglucose => H+ + ADP + Glycogen  (cytosol)
   Genes: 222.273.peg.2951

10. 1,4-alpha-glucan branching enzyme (glycogen -> bglycogen), EC 2.4.1.18
   Glycogen => Branching glycogen  (cytosol)
   Genes: 222.273.peg.2946

11. Glycogen debranching enzyme (bglycogen -> glycogen), EC 2.4.1.18
   Branching glycogen => Glycogen  (cytosol)
   Genes: 222.273.peg.2946

12. Glucose-1-phosphatase, EC 3.1.3.10
   D-Glucose 1-phosphate + H2O => Phosphate + D-Glucose  (cytosol)

13. Enolase, EC 4.2.1.11
   D-Glycerate 2-phosphate <=> Phosphoenolpyruvate + H2O  (cytosol)
   Genes: 222.273.peg.1462 or 222.273.peg.3508

14. Pyruvate kinase, EC 2.7.1.40
   Phosphoenolpyruvate + H+ + ADP => ATP + Pyruvate  (cytosol)
   Genes: 222.273.peg.955

15. Phosphoenolpyruvate synthase, EC 2.7.9.2
   ATP + H2O + Pyruvate => Phosphoenolpyruvate + 2 H+ + Phosphate + AMP  (cytosol)
   Genes: 222.273.peg.2668 or 222.273.peg.2198 or 222.273.peg.2500

16. Pyruvate dehydrogenase, EC 1.2.1, 1.2.1.51, 1.2.4.1
   NAD+ + Pyruvate + CoA => Acetyl-CoA + NADH + CO2  (cytosol)
   Genes: (222.273.peg.1491 or 222.273.peg.2324 or 222.273.peg.2325 or 222.273.peg.2554 or 222.273.peg.2555) and 222.273.peg.2556 and 222.273.peg.2557 and 222.273.peg.5586

17. Glucose-6-phosphate phosphatase, EC 3.1.3.58, 3.1.3.9
   H2O + D-Glucose 6-phosphate => Phosphate + D-Glucose  (cytosol)
   Genes: 222.273.peg.3441

18. Glucose-1-phosphatase, EC 3.1.3.10
   H2O + D-Glucose 1-phosphate => D-Glucose + Phosphate  (periplasm)

19. Phosphoglycerate mutase, EC 5.4.2.1, 5.4.2.11, 5.4.2.12
   D-Glycerate 2-phosphate <=> 3-Phospho-D-glycerate  (cytosol)
   Genes: 222.273.peg.5688

Subsystem: Glycolysis/Gluconeogenesis